Biosynthesis of secondary metabolites - Trichoderma atroviride (part 1 of 3)
KEGG pathway tatv01110
Organism: Trichoderma atroviride (Eukaryotes > Fungi > Ascomycetes > Sordariomycetes)
The steps and any description are KEGG's general ones. This genome's genes are matched to them by orthology.
Class: Pathway map

Ergocalciferol biosynthesis, FPP => ergosterol/ergocalciferol (module M00102, complete in this genome)
Step 1: trans,trans-Farnesyl diphosphate <=> Presqualene diphosphate. 2 trans,trans-Farnesyl diphosphate <=> Diphosphate + Presqualene diphosphate (R00702, EC 2.5.1.21). Catalysed by farnesyl-diphosphate farnesyltransferase: TrAtP1_006649 (25782505).
Step 2: Presqualene diphosphate <=> Squalene. Presqualene diphosphate + NADPH + H+ <=> Diphosphate + Squalene + NADP+ (R02872, EC 2.5.1.21). Catalysed by farnesyl-diphosphate farnesyltransferase: TrAtP1_006649.
Step 3: Squalene <=> (S)-2,3-Epoxysqualene. Squalene + Oxygen + [Reduced NADPH---hemoprotein reductase] <=> (S)-2,3-Epoxysqualene + [Oxidized NADPH---hemoprotein reductase] + H2O (R02874, EC 1.14.14.17). Catalysed by squalene monooxygenase: TrAtP1_002055 (25777441).
Step 4: (S)-2,3-Epoxysqualene <=> Lanosterol (R03199, EC 5.4.99.7). Catalysed by lanosterol synthase: TrAtP1_011749 (25775875).
Step 5: Lanosterol <=> 4,4-Dimethyl-5alpha-cholesta-8,14,24-trien-3beta-ol. Lanosterol + 3 [Reduced NADPH---hemoprotein reductase] + 3 Oxygen <=> 4,4-Dimethyl-5alpha-cholesta-8,14,24-trien-3beta-ol + Formate + 3 [Oxidized NADPH---hemoprotein reductase] + 4 H2O (R05640, EC 1.14.14.154). Catalysed by sterol 14alpha-demethylase: TrAtP1_007834 (25778749), TrAtP1_007176 (25784813).
Step 6: 4,4-Dimethyl-5alpha-cholesta-8,14,24-trien-3beta-ol <=> 14-Demethyllanosterol. 14-Demethyllanosterol + NADP+ <=> 4,4-Dimethyl-5alpha-cholesta-8,14,24-trien-3beta-ol + NADPH + H+ (R05639, EC 1.3.1.70). Catalysed by Delta14-sterol reductase: TrAtP1_005065 (25775907), TrAtP1_004991 (25780008).
Step 7: 14-Demethyllanosterol <=> 4alpha-Methylzymosterol-4-carboxylate. 14-Demethyllanosterol + 6 Ferrocytochrome b5 + 3 Oxygen + 6 H+ <=> 4alpha-Methylzymosterol-4-carboxylate + 6 Ferricytochrome b5 + 4 H2O (R07509, EC 1.14.18.9). Catalysed by methylsterol monooxygenase: TrAtP1_001391 (25781946).
Step 8: 4alpha-Methylzymosterol-4-carboxylate <=> 3-Keto-4-methylzymosterol. 4alpha-Methylzymosterol-4-carboxylate + NADP+ <=> 3-Keto-4-methylzymosterol + NADPH + H+ + CO2 (R07494, EC 1.1.1.170). Catalysed by sterol-4alpha-carboxylate 3-dehydrogenase (decarboxylating): TrAtP1_003492 (25775564), TrAtP1_006368 (25786262).
Step 9: 3-Keto-4-methylzymosterol <=> 4alpha-Methylzymosterol. 3-Keto-4-methylzymosterol + NADPH + H+ <=> 4alpha-Methylzymosterol + NADP+ (R07495, EC 1.1.1.270). Catalysed by 3-keto steroid reductase: TrAtP1_013352 (25777598).
Step 10: 4alpha-Methylzymosterol <=> 4alpha-Carboxy-5alpha-cholesta-8,24-dien-3beta-ol. 4alpha-Methylzymosterol + 6 Ferrocytochrome b5 + 3 Oxygen + 6 H+ <=> 4alpha-Carboxy-5alpha-cholesta-8,24-dien-3beta-ol + 6 Ferricytochrome b5 + 4 H2O (R12403, EC 1.14.18.9). Catalysed by methylsterol monooxygenase: TrAtP1_001391.
Step 11: 4alpha-Carboxy-5alpha-cholesta-8,24-dien-3beta-ol <=> Zymosterone. 4alpha-Carboxy-5alpha-cholesta-8,24-dien-3beta-ol + NADP+ <=> Zymosterone + NADPH + H+ + CO2 (R12404, EC 1.1.1.170). Catalysed by sterol-4alpha-carboxylate 3-dehydrogenase (decarboxylating): TrAtP1_003492, TrAtP1_006368.
Step 12: Zymosterone <=> Zymosterol. Zymosterone + NADPH + H+ <=> Zymosterol + NADP+ (R12405, EC 1.1.1.270). Catalysed by 3-keto steroid reductase: TrAtP1_013352.
Step 13: Zymosterol <=> Fecosterol. S-Adenosyl-L-methionine + Zymosterol <=> S-Adenosyl-L-homocysteine + Fecosterol (R04427, EC 2.1.1.41). Catalysed by sterol 24-C-methyltransferase: TrAtP1_002228 (25776029), TrAtP1_007734 (25785708).
Step 14: Fecosterol <=> Episterol (R07497). Catalysed by C-8 sterol isomerase: TrAtP1_011228 (25785103).
Step 15: Episterol <=> 5-Dehydroepisterol. Episterol + 2 Ferrocytochrome b5 + Oxygen + 2 H+ <=> 5-Dehydroepisterol + 2 Ferricytochrome b5 + 2 H2O (R07491, EC 1.14.19.20). Catalysed by Delta7-sterol 5-desaturase: TrAtP1_009717 (25785193).
Step 16: 5-Dehydroepisterol <=> Ergosta-5,7,22,24(28)-tetraen-3beta-ol. 5-Dehydroepisterol + NADPH + H+ + Oxygen <=> Ergosta-5,7,22,24(28)-tetraen-3beta-ol + NADP+ + 2 H2O (R07506, EC 1.14.19.41). Catalysed by sterol 22-desaturase: TrAtP1_001090 (25781109), TrAtP1_005351 (25784525).
Step 17: Ergosta-5,7,22,24(28)-tetraen-3beta-ol <=> Ergosterol. Ergosterol + NADP+ <=> Ergosta-5,7,22,24(28)-tetraen-3beta-ol + NADPH + H+ (R05641, EC 1.3.1.71). Catalysed by Delta24(24(1))-sterol reductase: TrAtP1_003432 (25776106).
Step 18: Ergosterol => Vitamin D2. Ergosterol + hn <=> Vitamin D2 (R03677). Non-enzymatic.

Valine/isoleucine biosynthesis, pyruvate => valine / 2-oxobutanoate => isoleucine (module M00019, complete in this genome)
Step 1: Pyruvate <=> (S)-2-Acetolactate. (S)-2-Acetolactate + CO2 <=> 2 Pyruvate (R00226, EC 2.2.1.6). Catalysed by acetolactate synthase I/II/III large subunit: TrAtP1_002349 (25776031); acetolactate synthase I/III small subunit: TrAtP1_000377 (25775855).
Step 2: (S)-2-Acetolactate <=> 3-Hydroxy-3-methyl-2-oxobutanoic acid (R05071, EC 1.1.1.86). Catalysed by ketol-acid reductoisomerase: TrAtP1_006762 (25779089).
Step 3: 3-Hydroxy-3-methyl-2-oxobutanoic acid <=> (R)-2,3-Dihydroxy-3-methylbutanoate. (R)-2,3-Dihydroxy-3-methylbutanoate + NADP+ <=> 3-Hydroxy-3-methyl-2-oxobutanoic acid + NADPH + H+ (R04440, EC 1.1.1.86). Catalysed by ketol-acid reductoisomerase: TrAtP1_006762.
  Alternative to steps 2-3: (S)-2-Acetolactate => (R)-2,3-Dihydroxy-3-methylbutanoate. (R)-2,3-Dihydroxy-3-methylbutanoate + NADP+ <=> (S)-2-Acetolactate + NADPH + H+ (R04439, EC 1.1.1.86). Catalysed by ketol-acid reductoisomerase: TrAtP1_006762.
Step 4: (R)-2,3-Dihydroxy-3-methylbutanoate <=> 3-Methyl-2-oxobutanoic acid. (R)-2,3-Dihydroxy-3-methylbutanoate <=> 3-Methyl-2-oxobutanoic acid + H2O (R04441, EC 4.2.1.9). Catalysed by dihydroxy-acid dehydratase: TrAtP1_010857 (25775758), TrAtP1_005346 (90959686).
Step 5: 3-Methyl-2-oxobutanoic acid <=> L-Valine. L-Valine + 2-Oxoglutarate <=> 3-Methyl-2-oxobutanoic acid + L-Glutamate (R01214, EC 2.6.1.42). Catalysed by branched-chain amino acid aminotransferase: TrAtP1_007622 (25775821), TrAtP1_007096 (25776339), TrAtP1_007675 (25776406), TrAtP1_011794 (25782719), TrAtP1_013250 (25784354).
Step 6: New starting compound: 2-Oxobutanoate <=> (S)-2-Aceto-2-hydroxybutanoate. Pyruvate + 2-Oxobutanoate <=> (S)-2-Aceto-2-hydroxybutanoate + CO2 (R08648, EC 2.2.1.6). Catalysed by acetolactate synthase I/II/III large subunit: TrAtP1_002349; acetolactate synthase I/III small subunit: TrAtP1_000377.
Step 7: (S)-2-Aceto-2-hydroxybutanoate <=> (R)-3-Hydroxy-3-methyl-2-oxopentanoate (R05069, EC 1.1.1.86). Catalysed by ketol-acid reductoisomerase: TrAtP1_006762.
Step 8: (R)-3-Hydroxy-3-methyl-2-oxopentanoate <=> (R)-2,3-Dihydroxy-3-methylpentanoate. (R)-2,3-Dihydroxy-3-methylpentanoate + NADP+ <=> (R)-3-Hydroxy-3-methyl-2-oxopentanoate + NADPH + H+ (R05068, EC 1.1.1.86). Catalysed by ketol-acid reductoisomerase: TrAtP1_006762.
Step 9: (R)-2,3-Dihydroxy-3-methylpentanoate <=> (S)-3-Methyl-2-oxopentanoic acid. (R)-2,3-Dihydroxy-3-methylpentanoate <=> (S)-3-Methyl-2-oxopentanoic acid + H2O (R05070, EC 4.2.1.9). Catalysed by dihydroxy-acid dehydratase: TrAtP1_010857, TrAtP1_005346.
Step 10: (S)-3-Methyl-2-oxopentanoic acid <=> L-Isoleucine. L-Isoleucine + 2-Oxoglutarate <=> (S)-3-Methyl-2-oxopentanoic acid + L-Glutamate (R02199, EC 2.6.1.42). Catalysed by branched-chain amino acid aminotransferase: TrAtP1_007622, TrAtP1_007096, TrAtP1_007675, TrAtP1_011794, TrAtP1_013250.

Histidine biosynthesis, PRPP => histidine (module M00026, complete in this genome)
Step 1: 5-Phospho-alpha-D-ribose 1-diphosphate <=> 1-(5-Phospho-D-ribosyl)-ATP. 1-(5-Phospho-D-ribosyl)-ATP + Diphosphate <=> ATP + 5-Phospho-alpha-D-ribose 1-diphosphate (R01071, EC 2.4.2.17). Catalysed by ATP phosphoribosyltransferase: TrAtP1_003825 (25781596).
Step 2: 1-(5-Phospho-D-ribosyl)-ATP <=> Phosphoribosyl-AMP. 1-(5-Phospho-D-ribosyl)-ATP + H2O <=> Phosphoribosyl-AMP + Diphosphate (R04035, EC 3.6.1.31). Catalysed by phosphoribosyl-ATP pyrophosphohydrolase / phosphoribosyl-AMP cyclohydrolase / histidinol dehydrogenase: TrAtP1_006517 (25774999).
Step 3: Phosphoribosyl-AMP <=> 5-(5-Phospho-D-ribosylaminoformimino)-1-(5-phosphoribosyl)-imidazole-4-carboxamide. Phosphoribosyl-AMP + H2O <=> 5-(5-Phospho-D-ribosylaminoformimino)-1-(5-phosphoribosyl)-imidazole-4-carboxamide (R04037, EC 3.5.4.19). Catalysed by phosphoribosyl-ATP pyrophosphohydrolase / phosphoribosyl-AMP cyclohydrolase / histidinol dehydrogenase: TrAtP1_006517.
Step 4: 5-(5-Phospho-D-ribosylaminoformimino)-1-(5-phosphoribosyl)-imidazole-4-carboxamide <=> N-(5'-Phospho-D-1'-ribulosylformimino)-5-amino-1-(5''-phospho-D-ribosyl)-4-imidazolecarboxamide (R04640, EC 5.3.1.16). Catalysed by phosphoribosylformimino-5-aminoimidazole carboxamide ribotide isomerase: TrAtP1_004553 (25775130).
Step 5: N-(5'-Phospho-D-1'-ribulosylformimino)-5-amino-1-(5''-phospho-D-ribosyl)-4-imidazolecarboxamide <=> D-erythro-1-(Imidazol-4-yl)glycerol 3-phosphate. N-(5'-Phospho-D-1'-ribulosylformimino)-5-amino-1-(5''-phospho-D-ribosyl)-4-imidazolecarboxamide + L-Glutamine <=> D-erythro-1-(Imidazol-4-yl)glycerol 3-phosphate + 1-(5'-Phosphoribosyl)-5-amino-4-imidazolecarboxamide + L-Glutamate (R04558, EC 4.3.2.10). Catalysed by imidazole glycerol-phosphate synthase: TrAtP1_006819 (25785652).
Step 6: D-erythro-1-(Imidazol-4-yl)glycerol 3-phosphate <=> 3-(Imidazol-4-yl)-2-oxopropyl phosphate. D-erythro-1-(Imidazol-4-yl)glycerol 3-phosphate <=> 3-(Imidazol-4-yl)-2-oxopropyl phosphate + H2O (R03457, EC 4.2.1.19). Catalysed by imidazoleglycerol-phosphate dehydratase: TrAtP1_011765 (25777087).
Step 7: 3-(Imidazol-4-yl)-2-oxopropyl phosphate <=> L-Histidinol phosphate. L-Histidinol phosphate + 2-Oxoglutarate <=> 3-(Imidazol-4-yl)-2-oxopropyl phosphate + L-Glutamate (R03243, EC 2.6.1.9). Catalysed by histidinol-phosphate aminotransferase: TrAtP1_001372 (25778975).
Step 8: L-Histidinol phosphate <=> L-Histidinol. L-Histidinol phosphate + H2O <=> L-Histidinol + Orthophosphate (R03013, EC 3.1.3.15). Catalysed by histidinol-phosphatase (PHP family): TrAtP1_012975 (25784281).
Step 9: L-Histidinol <=> L-Histidinal. L-Histidinol + NAD+ <=> L-Histidinal + NADH + H+ (R03012, EC 1.1.1.23). Catalysed by phosphoribosyl-ATP pyrophosphohydrolase / phosphoribosyl-AMP cyclohydrolase / histidinol dehydrogenase: TrAtP1_006517.
Step 10: L-Histidinal <=> L-Histidine. L-Histidinal + H2O + NAD+ <=> L-Histidine + NADH + H+ (R01163, EC 1.1.1.23). Catalysed by phosphoribosyl-ATP pyrophosphohydrolase / phosphoribosyl-AMP cyclohydrolase / histidinol dehydrogenase: TrAtP1_006517.

Heme biosynthesis, animals and fungi, glycine => heme (module M00868, complete in this genome)
Step 1: Glycine <=> 5-Aminolevulinate. Succinyl-CoA + Glycine <=> 5-Aminolevulinate + CoA + CO2 (R00830, EC 2.3.1.37). Catalysed by 5-aminolevulinate synthase: TrAtP1_004619 (25775129).
Step 2: 5-Aminolevulinate <=> Porphobilinogen. 2 5-Aminolevulinate <=> Porphobilinogen + 2 H2O (R00036, EC 4.2.1.24). Catalysed by porphobilinogen synthase: TrAtP1_003240 (25781491).
Step 3: Porphobilinogen <=> Hydroxymethylbilane. 4 Porphobilinogen + H2O <=> Hydroxymethylbilane + 4 Ammonia (R00084, EC 2.5.1.61). Catalysed by hydroxymethylbilane synthase: TrAtP1_006881 (25775852), TrAtP1_011838 (25778221).
Step 4: Hydroxymethylbilane <=> Uroporphyrinogen III. Hydroxymethylbilane <=> Uroporphyrinogen III + H2O (R03165, EC 4.2.1.75). Catalysed by uroporphyrinogen-III synthase: TrAtP1_008076 (25774944).
Step 5: Uroporphyrinogen III <=> Coproporphyrinogen III. Uroporphyrinogen III <=> Coproporphyrinogen III + 4 CO2 (R03197, EC 4.1.1.37). Catalysed by uroporphyrinogen decarboxylase: TrAtP1_007998 (25775367).
Step 6: Coproporphyrinogen III <=> Protoporphyrinogen IX. Coproporphyrinogen III + Oxygen <=> Protoporphyrinogen IX + 2 CO2 + 2 H2O (R03220, EC 1.3.3.3). Catalysed by coproporphyrinogen III oxidase: TrAtP1_003810 (25781593).
Step 7: Protoporphyrinogen IX <=> Protoporphyrin. Protoporphyrinogen IX + 3 Oxygen <=> Protoporphyrin + 3 Hydrogen peroxide (R03222, EC 1.3.3.4). Catalysed by protoporphyrinogen/coproporphyrinogen III oxidase: TrAtP1_003967 (25779791).
Step 8: Protoporphyrin <=> Heme. Protoporphyrin + Fe2+ <=> Heme + 2 H+ (R00310, EC 4.98.1.1). Catalysed by protoporphyrin/coproporphyrin ferrochelatase: TrAtP1_001191 (25781976).

Shikimate pathway, phosphoenolpyruvate + erythrose-4P => chorismate (module M00022, complete in this genome)
Step 1: Phosphoenolpyruvate + D-Erythrose 4-phosphate <=> 2-Dehydro-3-deoxy-D-arabino-heptonate 7-phosphate. Phosphoenolpyruvate + D-Erythrose 4-phosphate + H2O <=> 2-Dehydro-3-deoxy-D-arabino-heptonate 7-phosphate + Orthophosphate (R01826, EC 2.5.1.54). Catalysed by 3-deoxy-7-phosphoheptulonate synthase: TrAtP1_006055 (25777496), TrAtP1_000757 (25781048), TrAtP1_008462 (25781674).
Step 2: 2-Dehydro-3-deoxy-D-arabino-heptonate 7-phosphate <=> 3-Dehydroquinate. 2-Dehydro-3-deoxy-D-arabino-heptonate 7-phosphate <=> 3-Dehydroquinate + Orthophosphate (R03083, EC 4.2.3.4). Catalysed by pentafunctional AROM polypeptide: TrAtP1_009806 (25778372).
Step 3: 3-Dehydroquinate <=> 3-Dehydroshikimate. 3-Dehydroquinate <=> 3-Dehydroshikimate + H2O (R03084, EC 4.2.1.10). Catalysed by 3-dehydroquinate dehydratase I: TrAtP1_003646 (25784234); 3-dehydroquinate dehydratase II: TrAtP1_012343 (25785720); pentafunctional AROM polypeptide: TrAtP1_009806.
Step 4: 3-Dehydroshikimate <=> Shikimate. Shikimate + NADP+ <=> 3-Dehydroshikimate + NADPH + H+ (R02413, EC 1.1.1.25). Catalysed by pentafunctional AROM polypeptide: TrAtP1_009806.
Step 5: Shikimate <=> Shikimate 3-phosphate. ATP + Shikimate <=> ADP + Shikimate 3-phosphate (R02412, EC 2.7.1.71). Catalysed by pentafunctional AROM polypeptide: TrAtP1_009806.
Step 6: Shikimate 3-phosphate <=> 5-O-(1-Carboxyvinyl)-3-phosphoshikimate. Phosphoenolpyruvate + Shikimate 3-phosphate <=> Orthophosphate + 5-O-(1-Carboxyvinyl)-3-phosphoshikimate (R03460, EC 2.5.1.19). Catalysed by pentafunctional AROM polypeptide: TrAtP1_009806.
Step 7: 5-O-(1-Carboxyvinyl)-3-phosphoshikimate <=> Chorismate. 5-O-(1-Carboxyvinyl)-3-phosphoshikimate <=> Chorismate + Orthophosphate (R01714, EC 4.2.3.5). Catalysed by chorismate synthase: TrAtP1_001411 (25781942).

C5 isoprenoid biosynthesis, mevalonate pathway (module M00095, complete in this genome)
Step 1: Acetyl-CoA <=> Acetoacetyl-CoA. 2 Acetyl-CoA <=> CoA + Acetoacetyl-CoA (R00238, EC 2.3.1.16, 2.3.1.9). Catalysed by acetyl-CoA C-acetyltransferase: TrAtP1_001649 (25776000), TrAtP1_006682 (25782498); acetyl-CoA acyltransferase 1: TrAtP1_007706 (25775374), TrAtP1_008485 (25777982), TrAtP1_003022 (25781464).
Step 2: Acetoacetyl-CoA + Acetyl-CoA <=> (S)-3-Hydroxy-3-methylglutaryl-CoA. (S)-3-Hydroxy-3-methylglutaryl-CoA + CoA <=> Acetyl-CoA + H2O + Acetoacetyl-CoA (R01978, EC 2.3.3.10). Catalysed by hydroxymethylglutaryl-CoA synthase: TrAtP1_003863 (25775148).
Step 3: (S)-3-Hydroxy-3-methylglutaryl-CoA <=> (R)-Mevalonate. (R)-Mevalonate + CoA + 2 NADP+ <=> (S)-3-Hydroxy-3-methylglutaryl-CoA + 2 NADPH + 2 H+ (R02082, EC 1.1.1.34). Catalysed by hydroxymethylglutaryl-CoA reductase (NADPH): TrAtP1_000156 (25775746).
Step 4: (R)-Mevalonate <=> (R)-5-Phosphomevalonate. ATP + (R)-Mevalonate <=> ADP + (R)-5-Phosphomevalonate (R02245, EC 2.7.1.36). Catalysed by mevalonate kinase: TrAtP1_011547 (25780492).
Step 5: (R)-5-Phosphomevalonate <=> (R)-5-Diphosphomevalonate. ATP + (R)-5-Phosphomevalonate <=> ADP + (R)-5-Diphosphomevalonate (R03245, EC 2.7.4.2). Catalysed by phosphomevalonate kinase: TrAtP1_001638 (25783953).
Step 6: (R)-5-Diphosphomevalonate <=> Isopentenyl diphosphate. ATP + (R)-5-Diphosphomevalonate <=> ADP + Orthophosphate + Isopentenyl diphosphate + CO2 (R01121, EC 4.1.1.33). Catalysed by diphosphomevalonate decarboxylase: TrAtP1_010408 (25785607).
Step 7: Isopentenyl diphosphate <=> Dimethylallyl diphosphate (R01123, EC 5.3.3.2). Catalysed by isopentenyl-diphosphate Delta-isomerase: TrAtP1_001605 (25781914).

Tryptophan biosynthesis, chorismate => tryptophan (module M00023, complete in this genome)
Step 1: Chorismate <=> Anthranilate. Chorismate + Ammonia <=> Anthranilate + Pyruvate + H2O (R00985, EC 4.1.3.27). Catalysed by anthranilate synthase component I: TrAtP1_000368 (25780889); anthranilate synthase / indole-3-glycerol phosphate synthase / phosphoribosylanthranilate isomerase: TrAtP1_012749 (25776162). Alternatively: Chorismate + L-Glutamine <=> Anthranilate + Pyruvate + L-Glutamate (R00986, EC 4.1.3.27). Catalysed by anthranilate synthase component I: TrAtP1_000368; anthranilate synthase / indole-3-glycerol phosphate synthase / phosphoribosylanthranilate isomerase: TrAtP1_012749.
Step 2: Anthranilate <=> N-(5-Phospho-D-ribosyl)anthranilate. N-(5-Phospho-D-ribosyl)anthranilate + Diphosphate <=> Anthranilate + 5-Phospho-alpha-D-ribose 1-diphosphate (R01073, EC 2.4.2.18). Catalysed by anthranilate phosphoribosyltransferase: TrAtP1_007761 (25780726).
Step 3: N-(5-Phospho-D-ribosyl)anthranilate <=> 1-(2-Carboxyphenylamino)-1-deoxy-D-ribulose 5-phosphate (R03509, EC 5.3.1.24). Catalysed by anthranilate synthase / indole-3-glycerol phosphate synthase / phosphoribosylanthranilate isomerase: TrAtP1_012749.
Step 4: 1-(2-Carboxyphenylamino)-1-deoxy-D-ribulose 5-phosphate <=> Indoleglycerol phosphate. 1-(2-Carboxyphenylamino)-1-deoxy-D-ribulose 5-phosphate <=> Indoleglycerol phosphate + CO2 + H2O (R03508, EC 4.1.1.48). Catalysed by anthranilate synthase / indole-3-glycerol phosphate synthase / phosphoribosylanthranilate isomerase: TrAtP1_012749.
Step 5: Indoleglycerol phosphate <=> L-Tryptophan. L-Serine + Indoleglycerol phosphate <=> L-Tryptophan + D-Glyceraldehyde 3-phosphate + H2O (R02722, EC 4.2.1.20). Catalysed by tryptophan synthase: TrAtP1_003803 (25775222).

Glyoxylate cycle (module M00012, complete in this genome)
Step 1: Acetyl-CoA + Oxaloacetate <=> Citrate. Citrate + CoA <=> Acetyl-CoA + H2O + Oxaloacetate (R00351, EC 2.3.3.1, 2.3.3.5). Catalysed by citrate synthase: TrAtP1_005610 (25775648); 2-methylcitrate synthase: TrAtP1_012071 (25781183).
Step 2: Citrate <=> cis-Aconitate. Citrate <=> cis-Aconitate + H2O (R01325, EC 4.2.1.3). Catalysed by aconitate hydratase: TrAtP1_008036 (25776036), TrAtP1_002880 (90959119).
Step 3: cis-Aconitate <=> Isocitrate. Isocitrate <=> cis-Aconitate + H2O (R01900, EC 4.2.1.3). Catalysed by aconitate hydratase: TrAtP1_008036, TrAtP1_002880.
Step 4: Isocitrate <=> Glyoxylate. Isocitrate <=> Succinate + Glyoxylate (R00479, EC 4.1.3.1). Catalysed by isocitrate/methylisocitrate lyase: TrAtP1_004761 (25775918), TrAtP1_012070 (25776251).
Step 5: Acetyl-CoA + Glyoxylate <=> (S)-Malate. (S)-Malate + CoA <=> Acetyl-CoA + H2O + Glyoxylate (R00472, EC 2.3.3.9). Catalysed by malate synthase: TrAtP1_008903 (25778936).
Step 6: (S)-Malate <=> Oxaloacetate. (S)-Malate + NAD+ <=> Oxaloacetate + NADH + H+ (R00342, EC 1.1.1.37). Catalysed by malate dehydrogenase: TrAtP1_009713 (25780972), TrAtP1_002958 (25781452).

Threonine biosynthesis, aspartate => homoserine => threonine (module M00018, complete in this genome)
Step 1: L-Aspartate <=> 4-Phospho-L-aspartate. ATP + L-Aspartate <=> ADP + 4-Phospho-L-aspartate (R00480, EC 2.7.2.4). Catalysed by aspartate kinase: TrAtP1_011059 (25775089).
Step 2: 4-Phospho-L-aspartate <=> L-Aspartate 4-semialdehyde. L-Aspartate 4-semialdehyde + Orthophosphate + NADP+ <=> 4-Phospho-L-aspartate + NADPH + H+ (R02291, EC 1.2.1.11). Catalysed by aspartate-semialdehyde dehydrogenase: TrAtP1_008934 (25781754), TrAtP1_001720 (90958824).
Step 3: L-Aspartate 4-semialdehyde <=> L-Homoserine. L-Homoserine + NAD+ <=> L-Aspartate 4-semialdehyde + NADH + H+ (R01773, EC 1.1.1.3). Catalysed by homoserine dehydrogenase: TrAtP1_001010 (25781091). Alternatively: L-Homoserine + NADP+ <=> L-Aspartate 4-semialdehyde + NADPH + H+ (R01775, EC 1.1.1.3). Catalysed by homoserine dehydrogenase: TrAtP1_001010.
Step 4: L-Homoserine <=> O-Phospho-L-homoserine. ATP + L-Homoserine <=> ADP + O-Phospho-L-homoserine (R01771, EC 2.7.1.39). Catalysed by homoserine kinase: TrAtP1_006896 (25775338).
Step 5: O-Phospho-L-homoserine <=> L-Threonine. O-Phospho-L-homoserine + H2O <=> L-Threonine + Orthophosphate (R01466, EC 4.2.3.1). Catalysed by threonine synthase: TrAtP1_006140 (25784433).

Leucine biosynthesis, 2-oxoisovalerate => 2-oxoisocaproate (module M00432, complete in this genome)
Step 1: 3-Methyl-2-oxobutanoic acid + Acetyl-CoA <=> alpha-Isopropylmalate. alpha-Isopropylmalate + CoA <=> Acetyl-CoA + 3-Methyl-2-oxobutanoic acid + H2O (R01213, EC 2.3.3.13). Catalysed by 2-isopropylmalate synthase: TrAtP1_012820 (25781372).
Step 2: alpha-Isopropylmalate <=> (2R,3S)-3-Isopropylmalate. alpha-Isopropylmalate <=> 2-Isopropylmaleate + H2O (R03968, EC 4.2.1.33). Catalysed by 3-isopropylmalate dehydratase: TrAtP1_001249 (25781966). Then: (2R,3S)-3-Isopropylmalate <=> 2-Isopropylmaleate + H2O (R04001, EC 4.2.1.33). Catalysed by 3-isopropylmalate dehydratase: TrAtP1_001249.
Step 3: (2R,3S)-3-Isopropylmalate => 4-Methyl-2-oxopentanoate. (2R,3S)-3-Isopropylmalate + NAD+ <=> (2S)-2-Isopropyl-3-oxosuccinate + NADH + H+ (R04426, EC 1.1.1.85). Catalysed by 3-isopropylmalate dehydrogenase: TrAtP1_009268 (25777532), TrAtP1_002487 (25784011). Then: 4-Methyl-2-oxopentanoate + CO2 <=> (2S)-2-Isopropyl-3-oxosuccinate (R01652). Non-enzymatic.

Phenylalanine biosynthesis, chorismate => phenylpyruvate => phenylalanine (module M00024, complete in this genome)
Step 1: Chorismate <=> Prephenate (R01715, EC 5.4.99.5). Catalysed by chorismate mutase: TrAtP1_001300 (25783543).
Step 2: Prephenate <=> Phenylpyruvate. Prephenate <=> Phenylpyruvate + H2O + CO2 (R01373, EC 4.2.1.51). Catalysed by prephenate dehydratase: TrAtP1_012383 (25785075).
Step 3: Phenylpyruvate <=> L-Phenylalanine. L-Phenylalanine + 2-Oxoglutarate <=> Phenylpyruvate + L-Glutamate (R00694, EC 2.6.1.1, 2.6.1.5, 2.6.1.57, 2.6.1.9). Catalysed by aspartate aminotransferase, chloroplastic: TrAtP1_010370 (25777366); histidinol-phosphate aminotransferase: TrAtP1_001372; aromatic amino acid aminotransferase I / 2-aminoadipate transaminase: TrAtP1_002168 (25776020), TrAtP1_003907 (25781476), TrAtP1_010359 (25784654); aspartate aminotransferase, cytoplasmic: TrAtP1_001628 (25774941); aspartate aminotransferase, mitochondrial: TrAtP1_003806 (25783400); bifunctional aspartate aminotransferase and glutamate/aspartate-prephenate aminotransferase: TrAtP1_010648 (25784928).

C10-C20 isoprenoid biosynthesis, non-plant eukaryotes (module M00367, complete in this genome)
Step 1: Dimethylallyl diphosphate + Isopentenyl diphosphate <=> Geranyl diphosphate. Dimethylallyl diphosphate + Isopentenyl diphosphate <=> Diphosphate + Geranyl diphosphate (R01658, EC 2.5.1.1). Catalysed by farnesyl diphosphate synthase: TrAtP1_011330 (25775427); geranylgeranyl diphosphate synthase, type III: TrAtP1_006784 (25776508).
Step 2: Geranyl diphosphate + Isopentenyl diphosphate <=> trans,trans-Farnesyl diphosphate. Geranyl diphosphate + Isopentenyl diphosphate <=> Diphosphate + trans,trans-Farnesyl diphosphate (R02003, EC 2.5.1.10). Catalysed by farnesyl diphosphate synthase: TrAtP1_011330; geranylgeranyl diphosphate synthase, type III: TrAtP1_006784.
Step 3: trans,trans-Farnesyl diphosphate + Isopentenyl diphosphate <=> Geranylgeranyl diphosphate. trans,trans-Farnesyl diphosphate + Isopentenyl diphosphate <=> Diphosphate + Geranylgeranyl diphosphate (R02061, EC 2.5.1.29). Catalysed by geranylgeranyl diphosphate synthase, type III: TrAtP1_006784.

Ferricrocin biosynthesis, ornithine => ferricrocin (module M01070, complete in this genome)
Step 1: L-Ornithine => N5-Hydroxy-L-ornithine. L-Ornithine + NADPH + H+ + Oxygen <=> N5-Hydroxy-L-ornithine + NADP+ + H2O (R10789, EC 1.14.13.195, 1.14.13.196). Catalysed by L-ornithine N5-monooxygenase: TrAtP1_002782 (25784147).
Step 2: N5-Hydroxy-L-ornithine => N5-Acetyl-N5-hydroxy-L-ornithine. N5-Hydroxy-L-ornithine + Acetyl-CoA <=> N5-Acetyl-N5-hydroxy-L-ornithine + CoA (R13749, EC 2.3.1.-). Catalysed by N5-hydroxyornithine acetyltransferase: TrAtP1_010403 (25778437).
Step 3: N5-Acetyl-N5-hydroxy-L-ornithine => Ferricrocin. 3 N5-Acetyl-N5-hydroxy-L-ornithine + 2 Glycine + L-Serine <=> Ferricrocin (R13750). Catalysed by ferricrocin synthase: TrAtP1_002784 (25783342).

Heme biosynthesis, plants and bacteria, glutamate => heme (module M00121, partly present)
Step 1: L-Glutamate <=> L-Glutamyl-tRNA(Glu). tRNA(Glu) + L-Glutamate + ATP <=> L-Glutamyl-tRNA(Glu) + Diphosphate + AMP (R05578, EC 6.1.1.17). Catalysed by glutamyl-tRNA synthetase: TrAtP1_011677 (25775880), TrAtP1_009472 (25776448).
Step 2: L-Glutamyl-tRNA(Glu) <=> (S)-4-Amino-5-oxopentanoate. Reaction R04109. No gene is listed for this step.
Step 3: (S)-4-Amino-5-oxopentanoate <=> 5-Aminolevulinate. 5-Aminolevulinate <=> (S)-4-Amino-5-oxopentanoate (R02272, EC 5.4.3.8). Catalysed by glutamate-1-semialdehyde 2,1-aminomutase: TrAtP1_003540 (25775562).
Step 4: 5-Aminolevulinate <=> Porphobilinogen. Reaction R00036 (TrAtP1_003240), as in step 2 of module M00868.
Step 5: Porphobilinogen <=> Hydroxymethylbilane. Reaction R00084 (TrAtP1_006881, TrAtP1_011838), as in step 3 of module M00868.
Step 6: Hydroxymethylbilane <=> Uroporphyrinogen III. Reaction R03165 (TrAtP1_008076), as in step 4 of module M00868.
Step 7: Uroporphyrinogen III <=> Coproporphyrinogen III. Reaction R03197 (TrAtP1_007998), as in step 5 of module M00868.
Step 8: Coproporphyrinogen III <=> Protoporphyrinogen IX. Reaction R03220 (TrAtP1_003810), as in step 6 of module M00868.
Step 9: Protoporphyrinogen IX <=> Protoporphyrin. Reaction R03222 (TrAtP1_003967), as in step 7 of module M00868.
Step 10: Protoporphyrin <=> Heme. Reaction R00310 (TrAtP1_001191), as in step 8 of module M00868.

Photorespiration (module M00532, partly present)
Step 1: D-Ribulose 1,5-bisphosphate <=> 2-Phosphoglycolate + 3-Phospho-D-glycerate. Reaction R03140. No gene is listed for this step.
Step 2: 2-Phosphoglycolate <=> Glycolate. 2-Phosphoglycolate + H2O <=> Glycolate + Orthophosphate (R01334, EC 3.1.3.18). Catalysed by phosphoglycolate phosphatase: TrAtP1_005587 (25776238).
Step 3: Glycolate + Oxygen <=> Glyoxylate + Hydrogen peroxide (R00475, EC 1.1.3.15). Catalysed by (S)-2-hydroxy-acid oxidase: TrAtP1_007179 (25779232), TrAtP1_005201 (25782982).
Step 4: Hydrogen peroxide <=> Oxygen. 2 Hydrogen peroxide <=> Oxygen + 2 H2O (R00009, EC 1.11.1.6). Catalysed by catalase: TrAtP1_013107 (25776134), TrAtP1_007534 (25778330), TrAtP1_012696 (25779607), TrAtP1_005104 (25780466), TrAtP1_000529 (25780855), TrAtP1_011385 (25785829), TrAtP1_003132 (25786121).
Step 5: From the product of step 3: Glyoxylate + L-Glutamate <=> 2-Oxoglutarate + Glycine. Glycine + 2-Oxoglutarate <=> Glyoxylate + L-Glutamate (R00372, EC 2.6.1.44). Catalysed by alanine-glyoxylate transaminase / serine-glyoxylate transaminase / serine-pyruvate transaminase: TrAtP1_004783 (25779023).
  Alternative to step 5: Glyoxylate => Glycine. L-Alanine + Glyoxylate <=> Pyruvate + Glycine (R00369, EC 2.6.1.44). Catalysed by alanine-glyoxylate transaminase / serine-glyoxylate transaminase / serine-pyruvate transaminase: TrAtP1_004783.
Step 6: Glycine <=> L-Serine. 5,10-Methylenetetrahydrofolate + Glycine + H2O <=> Tetrahydrofolate + L-Serine (R00945, EC 2.1.2.1). Catalysed by glycine hydroxymethyltransferase: TrAtP1_008437 (25781670), TrAtP1_001140 (25781984).
Step 7: L-Serine + Glyoxylate <=> Hydroxypyruvate + Glycine (R00588, EC 2.6.1.45). Catalysed by alanine-glyoxylate transaminase / serine-glyoxylate transaminase / serine-pyruvate transaminase: TrAtP1_004783.
Step 8: Hydroxypyruvate <=> D-Glycerate. D-Glycerate + NAD+ <=> Hydroxypyruvate + NADH + H+ (R01388, EC 1.1.1.26). Catalysed by glyoxylate reductase: TrAtP1_012228 (25781167), TrAtP1_009758 (90960603).
Step 9: D-Glycerate <=> 3-Phospho-D-glycerate. ATP + D-Glycerate <=> ADP + 3-Phospho-D-glycerate (R01514, EC 2.7.1.31). Catalysed by D-glycerate 3-kinase: TrAtP1_001345 (25779746).
Step 10: From the product of step 7: Glycine <=> Ammonia. Glycine + Tetrahydrofolate + NAD+ <=> 5,10-Methylenetetrahydrofolate + Ammonia + CO2 + NADH + H+ (R01221, EC 1.4.1.27). Catalysed by glycine cleavage system P protein (glycine dehydrogenase): TrAtP1_012880 (25777873); dihydrolipoyl dehydrogenase: TrAtP1_008063 (25781609); glycine cleavage system T protein (aminomethyltransferase): TrAtP1_003599 (25781557); glycine cleavage system H protein: TrAtP1_011837 (25782284).

Riboflavin biosynthesis, plants and bacteria, GTP => riboflavin/FMN/FAD (module M00125, partly present)
Step 1: GTP <=> 2,5-Diamino-6-(5-phospho-D-ribosylamino)pyrimidin-4(3H)-one. GTP + 4 H2O <=> Formate + 2,5-Diamino-6-(5-phospho-D-ribosylamino)pyrimidin-4(3H)-one + 2 Orthophosphate (R00425, EC 3.5.4.25). Catalysed by GTP cyclohydrolase II: TrAtP1_007138 (25784847).
Step 2: 2,5-Diamino-6-(5-phospho-D-ribosylamino)pyrimidin-4(3H)-one <=> 5-Amino-6-(5'-phosphoribosylamino)uracil. Reaction R03459. No gene is listed for this step.
Step 3: 5-Amino-6-(5'-phosphoribosylamino)uracil <=> 5-Amino-6-(5'-phospho-D-ribitylamino)uracil. Reaction R03458. No gene is listed for this step.
Step 4: 5-Amino-6-(5'-phospho-D-ribitylamino)uracil <=> 5-Amino-6-(1-D-ribitylamino)uracil. Reaction R07280. No gene is listed for this step.
Step 5: New starting compound: D-Ribulose 5-phosphate <=> L-3,4-Dihydroxybutan-2-one 4-phosphate. D-Ribulose 5-phosphate <=> L-3,4-Dihydroxybutan-2-one 4-phosphate + Formate (R07281, EC 4.1.99.12). Catalysed by 3,4-dihydroxy 2-butanone 4-phosphate synthase: TrAtP1_008660 (25776070).
Step 6: 5-Amino-6-(1-D-ribitylamino)uracil + L-3,4-Dihydroxybutan-2-one 4-phosphate <=> 6,7-Dimethyl-8-(D-ribityl)lumazine. 5-Amino-6-(1-D-ribitylamino)uracil + L-3,4-Dihydroxybutan-2-one 4-phosphate <=> 6,7-Dimethyl-8-(D-ribityl)lumazine + 2 H2O + Orthophosphate (R04457, EC 2.5.1.78). Catalysed by 6,7-dimethyl-8-ribityllumazine synthase: TrAtP1_003581 (25781552).
Step 7: 6,7-Dimethyl-8-(D-ribityl)lumazine <=> Riboflavin. 2 6,7-Dimethyl-8-(D-ribityl)lumazine <=> Riboflavin + 5-Amino-6-(1-D-ribitylamino)uracil (R00066, EC 2.5.1.9). Catalysed by riboflavin synthase: TrAtP1_003655 (25786096).
Step 8: Riboflavin <=> FMN. ATP + Riboflavin <=> ADP + FMN (R00549, EC 2.7.1.26). Catalysed by riboflavin kinase: TrAtP1_008813 (25775834).
Step 9: FMN <=> FAD. ATP + FMN <=> Diphosphate + FAD (R00161, EC 2.7.7.2). Catalysed by FAD synthetase: TrAtP1_003529 (25784168).

Pantothenate biosynthesis, valine/L-aspartate => pantothenate (module M00119, partly present)
Step 1: L-Valine <=> 3-Methyl-2-oxobutanoic acid. Reaction R01214 (TrAtP1_007622, TrAtP1_007096, TrAtP1_007675, TrAtP1_011794, TrAtP1_013250), as in step 5 of module M00019.
Step 2: 3-Methyl-2-oxobutanoic acid <=> 2-Dehydropantoate. 5,10-Methylenetetrahydrofolate + 3-Methyl-2-oxobutanoic acid + H2O <=> Tetrahydrofolate + 2-Dehydropantoate (R01226, EC 2.1.2.11). Catalysed by 3-methyl-2-oxobutanoate hydroxymethyltransferase: TrAtP1_001050 (25785619).
Step 3: 2-Dehydropantoate <=> (R)-Pantoate. (R)-Pantoate + NADP+ <=> 2-Dehydropantoate + NADPH + H+ (R02472, EC 1.1.1.169). Catalysed by 2-dehydropantoate 2-reductase: TrAtP1_001943 (25778070), TrAtP1_009627 (25780984).
Step 4: New starting compound: L-Aspartate <=> beta-Alanine. L-Aspartate <=> beta-Alanine + CO2 (R00489, EC 4.1.1.15). Catalysed by glutamate decarboxylase: TrAtP1_008405 (25775530), TrAtP1_009403 (25778793).
Step 5: (R)-Pantoate + beta-Alanine <=> Pantothenate. ATP + (R)-Pantoate + beta-Alanine <=> AMP + Diphosphate + Pantothenate (R02473, EC 6.3.2.1). Catalysed by pantoate--beta-alanine ligase: TrAtP1_000287 (25780003).

Ornithine-ammonia cycle (module M00978, partly present)
Step 1: Ammonia <=> L-Glutamine. ATP + L-Glutamate + Ammonia <=> ADP + Orthophosphate + L-Glutamine (R00253, EC 6.3.1.2). Catalysed by glutamine synthetase: TrAtP1_012068 (25775015), TrAtP1_010367 (25781206).
Step 2: L-Glutamine <=> Carbamoyl phosphate. 2 ATP + L-Glutamine + HCO3- + H2O <=> 2 ADP + Orthophosphate + L-Glutamate + Carbamoyl phosphate (R00575, EC 6.3.5.5). Catalysed by carbamoyl-phosphate synthase large subunit: TrAtP1_003489 (25775228); carbamoyl-phosphate synthase small subunit: TrAtP1_001220 (25775977); carbamoyl-phosphate synthase / aspartate carbamoyltransferase: TrAtP1_001361 (25779744).
Step 3: Carbamoyl phosphate <=> L-Citrulline. Carbamoyl phosphate + L-Ornithine <=> Orthophosphate + L-Citrulline (R01398, EC 2.1.3.3). Catalysed by ornithine carbamoyltransferase: TrAtP1_000378 (25779470).
Step 4: L-Citrulline <=> N-(L-Arginino)succinate. ATP + L-Citrulline + L-Aspartate <=> AMP + Diphosphate + N-(L-Arginino)succinate (R01954, EC 6.3.4.5). Catalysed by argininosuccinate synthase: TrAtP1_009828 (25778783), TrAtP1_001699 (25781895).
Step 5: N-(L-Arginino)succinate <=> L-Arginine. N-(L-Arginino)succinate <=> Fumarate + L-Arginine (R01086, EC 4.3.2.1). Catalysed by argininosuccinate lyase: TrAtP1_007649 (25780716).
Step 6: L-Arginine <=> CO2 + Ammonia. Reaction R13308. No gene is listed for this step.

Phenylalanine biosynthesis, chorismate => arogenate => phenylalanine (module M00910, partly present)
Step 1: Chorismate <=> Prephenate. Reaction R01715 (TrAtP1_001300), as in step 1 of module M00024.
Step 2: Prephenate => L-Arogenate. Oxaloacetate + L-Arogenate <=> L-Aspartate + Prephenate (R01731, EC 2.6.1.78). Catalysed by bifunctional aspartate aminotransferase and glutamate/aspartate-prephenate aminotransferase: TrAtP1_010648. Alternatively: L-Arogenate + 2-Oxoglutarate <=> Prephenate + L-Glutamate (R07276, EC 2.6.1.79). Catalysed by bifunctional aspartate aminotransferase and glutamate/aspartate-prephenate aminotransferase: TrAtP1_010648.
Step 3: L-Arogenate <=> L-Phenylalanine. L-Arogenate <=> L-Phenylalanine + H2O + CO2 (R00691, EC 4.2.1.51). Catalysed by prephenate dehydratase: TrAtP1_012383.

Fusarinine C biosynthesis, ornithine => fusarinine C (module M01071, partly present)
Step 1: (R)-Mevalonate <=> Mevalonyl-CoA (R13751). Catalysed by mevalonyl-CoA ligase: TrAtP1_012595 (25776166), TrAtP1_007343 (25777573).
Step 2: Mevalonyl-CoA => Anhydromevalonyl-CoA. Reaction R13752. No gene is listed for this step.
Step 3: New starting compound: L-Ornithine => N5-Hydroxy-L-ornithine. L-Ornithine + NADH + H+ + Oxygen <=> N5-Hydroxy-L-ornithine + NAD+ + H2O (R10790, EC 1.14.13.196). Catalysed by L-ornithine N5-monooxygenase: TrAtP1_002782. Alternatively: Reaction R10789 (TrAtP1_002782), as in step 1 of module M01070.
